Phenylalanine metabolism in Shewanella baltica
Subsystem of Shewanella_baltica_S14_bc11_testmultiplegenomes (TheMEMOLab/SalmonMicrobialGenomeAtlas_SMGA), a genome-scale metabolic model of Shewanella baltica. It holds 15 reactions and 22 genes.

reaction | equation | compartment | EC | gene rule | PMID
L-Arogenate hydro-lyase | L-Arogenate + proton → Carbon dioxide + Water + L-phenylalanine | cytosol | 4.2.1.51, 4.2.1.91 | Shewanella_baltica_S14_bc11__testmultiplegenomes.RAST.CDS.3990 | -
L-Phenylalanine,tetrahydrobiopterin:oxygen oxidoreductase | O2 + L-phenylalanine + 5,6,7,8-tetrahydrobiopterin → 6,7-dihydrobiopterin + Water + L-tyrosine | cytosol | - | Shewanella_baltica_S14_bc11__testmultiplegenomes.RAST.CDS.3035 | -
Phenylalanine Transaminase | 2-Oxoglutarate + L-phenylalanine ⇌ L-glutamate + keto-phenylpyruvate | cytosol | 2.6.1.1, 2.6.1.5, 2.6.1.57 | Shewanella_baltica_S14_bc11__testmultiplegenomes.RAST.CDS.2163 or Shewanella_baltica_S14_bc11__testmultiplegenomes.RAST.CDS.2472 or (Shewanella_baltica_S14_bc11__testmultiplegenomes.RAST.CDS.3579 or Shewanella_baltica_S14_bc11__testmultiplegenomes.RAST.CDS.2163 or Shewanella_baltica_S14_bc11__testmultiplegenomes.RAST.CDS.314 or Shewanella_baltica_S14_bc11__testmultiplegenomes.RAST.CDS.2319 or Shewanella_baltica_S14_bc11__testmultiplegenomes.RAST.CDS.2420) | -
Phenylpyruvate:Oxygen Oxidoreductase (Hydroxylating, Decarboxylating) | O2 + keto-phenylpyruvate → 2-Hydroxyphenylacetate + Carbon dioxide | cytosol | 1.13.11.27 | Shewanella_baltica_S14_bc11__testmultiplegenomes.RAST.CDS.1753 | -
L-Phenylalanine, Tetrahydrobiopterin:Oxygen Oxidoreductase (4-Hydroxylating) | O2 + L-phenylalanine + 5,6,7,8-tetrahydrobiopterin → 4a-hydroxytetrahydrobiopterin + L-tyrosine | cytosol | - | Shewanella_baltica_S14_bc11__testmultiplegenomes.RAST.CDS.3035 | -
3-deoxy-D-arabino-heptulosonate 7-phosphate synthetase | D-Erythrose 4-phosphate + Water + Phosphoenolpyruvate → 2-Dehydro-3-deoxy-D-arabino-heptonate 7-phosphate + hydrogenphosphate | cytosol | 2.5.1.54 | (Shewanella_baltica_S14_bc11__testmultiplegenomes.RAST.CDS.1949 or Shewanella_baltica_S14_bc11__testmultiplegenomes.RAST.CDS.3293 or Shewanella_baltica_S14_bc11__testmultiplegenomes.RAST.CDS.661) and Shewanella_baltica_S14_bc11__testmultiplegenomes.RAST.CDS.3287 | -
3-dehydroquinate synthase | 2-Dehydro-3-deoxy-D-arabino-heptonate 7-phosphate → 3-Dehydroquinate + hydrogenphosphate | cytosol | 4.2.3.4 | Shewanella_baltica_S14_bc11__testmultiplegenomes.RAST.CDS.264 | -
3-dehydroquinate dehydratase, irreversible | 3-Dehydroquinate → 3-Dehydroshikimate + Water | cytosol | 4.2.1.10 | Shewanella_baltica_S14_bc11__testmultiplegenomes.RAST.CDS.501 | -
shikimate dehydrogenase | 3-Dehydroshikimate + proton + Nicotinamide adenine dinucleotide phosphate - reduced ⇌ Nicotinamide adenine dinucleotide phosphate + Shikimate | cytosol | 1.1.1.25, 1.1.1.282 | Shewanella_baltica_S14_bc11__testmultiplegenomes.RAST.CDS.38 | -
shikimate kinase | ATP + Shikimate → ADP + proton + Shikimate 5-phosphate | cytosol | 2.7.1.71 | Shewanella_baltica_S14_bc11__testmultiplegenomes.RAST.CDS.263 | -
3-phosphoshikimate 1-carboxyvinyltransferase | Phosphoenolpyruvate + Shikimate 5-phosphate ⇌ 5-O-(1-Carboxyvinyl)-3-phosphoshikimate + hydrogenphosphate | cytosol | 2.5.1.19 | Shewanella_baltica_S14_bc11__testmultiplegenomes.RAST.CDS.3292 or Shewanella_baltica_S14_bc11__testmultiplegenomes.RAST.CDS.2317 | -
chorismate synthase | 5-O-(1-Carboxyvinyl)-3-phosphoshikimate → chorismate + hydrogenphosphate | cytosol | 4.2.3.5 | Shewanella_baltica_S14_bc11__testmultiplegenomes.RAST.CDS.1605 | -
chorismate mutase | chorismate → Prephenate | cytosol | 5.4.99.5 | (Shewanella_baltica_S14_bc11__testmultiplegenomes.RAST.CDS.3287 or Shewanella_baltica_S14_bc11__testmultiplegenomes.RAST.CDS.3292) or (Shewanella_baltica_S14_bc11__testmultiplegenomes.RAST.CDS.3287 or Shewanella_baltica_S14_bc11__testmultiplegenomes.RAST.CDS.3990) or Shewanella_baltica_S14_bc11__testmultiplegenomes.RAST.CDS.3990 | -
prephenate dehydratase | proton + Prephenate → Carbon dioxide + Water + keto-phenylpyruvate | cytosol | 4.2.1.51, 4.2.1.91 | (Shewanella_baltica_S14_bc11__testmultiplegenomes.RAST.CDS.3287 or Shewanella_baltica_S14_bc11__testmultiplegenomes.RAST.CDS.3292) or (Shewanella_baltica_S14_bc11__testmultiplegenomes.RAST.CDS.3990 or Shewanella_baltica_S14_bc11__testmultiplegenomes.RAST.CDS.3287) | -
2-oxopent-4-enoate hydratase | Water + 2-Oxopent-4-enoate → 4-Hydroxy-2-oxopentanoate | cytosol | 4.2.1.80 | Shewanella_baltica_S14_bc11__testmultiplegenomes.RAST.CDS.3128 or Shewanella_baltica_S14_bc11__testmultiplegenomes.RAST.CDS.4012 | -

Genes: Shewanella_baltica_S14_bc11__testmultiplegenomes.RAST.CDS.3990, Shewanella_baltica_S14_bc11__testmultiplegenomes.RAST.CDS.3287, Shewanella_baltica_S14_bc11__testmultiplegenomes.RAST.CDS.3292, Shewanella_baltica_S14_bc11__testmultiplegenomes.RAST.CDS.1605, Shewanella_baltica_S14_bc11__testmultiplegenomes.RAST.CDS.1949, Shewanella_baltica_S14_bc11__testmultiplegenomes.RAST.CDS.3293, Shewanella_baltica_S14_bc11__testmultiplegenomes.RAST.CDS.661, Shewanella_baltica_S14_bc11__testmultiplegenomes.RAST.CDS.264, Shewanella_baltica_S14_bc11__testmultiplegenomes.RAST.CDS.501, Shewanella_baltica_S14_bc11__testmultiplegenomes.RAST.CDS.3128, Shewanella_baltica_S14_bc11__testmultiplegenomes.RAST.CDS.4012, Shewanella_baltica_S14_bc11__testmultiplegenomes.RAST.CDS.3035, Shewanella_baltica_S14_bc11__testmultiplegenomes.RAST.CDS.2163, Shewanella_baltica_S14_bc11__testmultiplegenomes.RAST.CDS.2472, Shewanella_baltica_S14_bc11__testmultiplegenomes.RAST.CDS.3579, Shewanella_baltica_S14_bc11__testmultiplegenomes.RAST.CDS.314, Shewanella_baltica_S14_bc11__testmultiplegenomes.RAST.CDS.2319, Shewanella_baltica_S14_bc11__testmultiplegenomes.RAST.CDS.2420, Shewanella_baltica_S14_bc11__testmultiplegenomes.RAST.CDS.1753, Shewanella_baltica_S14_bc11__testmultiplegenomes.RAST.CDS.2317, Shewanella_baltica_S14_bc11__testmultiplegenomes.RAST.CDS.38, Shewanella_baltica_S14_bc11__testmultiplegenomes.RAST.CDS.263